JX_bin_9_pep (JianfengLiu1/Biohydrogen_GEMs_iMeta): Selenoamino acid metabolism
Organism: an organism or community that the file does not name
4 reactions and 2 genes.
The model file names no subsystems; reactions are grouped by the subsystem or pathway that their identifiers have in BiGG, VMH, KEGG or MetaCyc, so a group may be only a fragment of its pathway.

reaction | equation | compartment | EC | gene rule | PMID
SEAHCYSHYD: Se-Adenosylselenohomocysteine hydrolase | H2O + Se-Adenosylselenohomocysteine -> Adenosine + Selenohomocysteine | cytosol | 3.3.1.1 | JX_bin_9_GM000960 | -
SEAHCYSHYD_1: Se-Adenosylselenohomocysteine hydrolase | H2O + Se-Adenosylselenohomocysteine <-> Adenosine + Selenohomocysteine | cytosol | 3.3.1.1 | - | -
ACSERL: O3-Acetyl-L-serine acetate-lyase (adding hydrogen sulfide), cytosol | O-Acetyl-L-serine + Selenide -> Acetate + Selenocysteine | cytosol | 2.5.1.47 | - | -
SELCYSLY3: Selenocysteine lyase (nadph) | NADPH + Selenocysteine -> L-Alanine + NADP+ + Selenide | cytosol | - | JX_bin_9_GM000718 | -

Genes: JX_bin_9_GM000960, JX_bin_9_GM000718